One subsystem of Ruminococcus torques ATCC 27756 (cgj-tang/MAMBO_MCMC_run), a genome-scale metabolic model of [Ruminococcus] torques ATCC 27756: 4 reactions and 5 genes.
The model file names no subsystems; reactions are grouped by the subsystem or pathway that their identifiers have in BiGG, VMH, KEGG or MetaCyc, so a group may be only a fragment of its pathway.

reaction | equation | compartment | EC | gene rule | PMID
fumarase | Fumarate + H2O <-> (S)-malate(2-) | cytosol | 4.2.1.2 | 411460.6.peg.1802 or 411460.6.peg.1804 | -
isocitrate dehydrogenase (NADP) | Isocitrate + NADP+ -> 2-Oxoglutarate + CO2 + NADPH | cytosol | 1.1.1.42 | 411460.6.peg.1161 | -
Oxaloacetate synthase, reversible | Citrate + CoA + H+ <-> Acetyl-CoA + H2O + Oxaloacetate | cytosol | 2.3.3.1, 2.3.3.3, 4.1.3.7 | 411460.6.peg.1013 | -
phosphoenolpyruvate carboxykinase | ATP + Oxaloacetate <-> ADP + CO2 + Phosphoenolpyruvate | cytosol | 4.1.1.49 | 411460.6.peg.1787 | -

Subsystem: Citric Acid Cycle